Path2Models BMID000000141328: Propanoate metabolism
Organism: Bifidobacterium animalis subsp. lactis (strain Bl-04 / DGCC2908 / RB 4825 / SD5219)
7 reactions and 9 genes.
The model assigns no subsystems; reactions are grouped by the KEGG pathway of their KEGG reaction, so a group may be only a fragment of its pathway. Arrows are two-way because the pipeline did not curate directions.

- ATP + propionate ⇌ propanoyl phosphate + ADP in the intracellular. ATP:propanoate phosphotransferase (EC 2.7.2.1, 2.7.2.15), encoded by Balac_0973. KEGG R01353.
- CoA + propanoyl phosphate ⇌ propionyl-CoA(4-) + phosphate in the intracellular. propanoyl-CoA:phosphate propanoyltransferase (EC 2.3.1.8, 2.3.1.n10), encoded by Balac_0972. KEGG R00921.
- formate + propionyl-CoA(4-) ⇌ CoA + 2-oxobutanoate in the intracellular. propanoyl-CoA:formate C-propanoyltransferase (EC 2.3.1.54), encoded by Balac_1083. KEGG R06987.
- H(+) + NADH(2-) + 2-oxobutanoate ⇌ 2-hydroxybutyrate + NAD(+) in the intracellular. 2-Hydroxybutyrate:NAD+ oxidoreductase (EC 1.1.1.27), encoded by Balac_0321 or Balac_1214. KEGG R01000.
- H(+) + malonyl-CoA(5-) + ADP + phosphate ⇌ acetyl-CoA(4-) + ATP + bicarbonate in the intracellular. Acetyl-CoA:carbon-dioxide ligase (ADP-forming) (EC 6.4.1.2), encoded by Balac_0141 or Balac_0315. KEGG R00742.
- ADP + phosphate + succinyl-CoA(5-) ⇌ CoA + succinate(2-) + ATP in the intracellular. Succinate:CoA ligase (ADP-forming) (EC 6.2.1.4, 6.2.1.5), encoded by Balac_0816 or Balac_0817. KEGG R00405.
- H(+) + CoA + succinate(2-) + GTP ⇌ GDP(2-) + phosphate + succinyl-CoA(5-) in the intracellular. Succinate:CoA ligase (GDP-forming) (EC 6.2.1.4), encoded by Balac_0816 or Balac_0817. KEGG R00432.